Cardiolipin Biosynthesis CL(a-13:0/a-15:0/a-17:0/i-18:0) (SMP0044033, PW044937)

Organism: Homo sapiens
Category: Disease

Reactions and transport:
1. NADH + Dihydroxyacetone phosphate + Hydrogen Ion => NAD + Glycerol 3-phosphate; catalyst: Glycerol-3-phosphate dehydrogenase [NAD(+)], cytoplasmic (GPD1)
2. Anteisotridecanoyl-CoA + Glycerol 3-phosphate => Coenzyme A + LPA(a-13:0/0:0); catalyst: Glycerol-3-phosphate acyltransferase 1, mitochondrial (GPAM)
3. Anteisopentadecanoyl-CoA + LPA(a-13:0/0:0) => Coenzyme A + PA(a-13:0/a-15:0); catalyst: 1-acyl-sn-glycerol-3-phosphate acyltransferase epsilon (AGPAT5)
4. Cytidine triphosphate + PA(a-13:0/a-15:0) => CDP-DG(a-13:0/a-15:0) + Pyrophosphate; catalyst: Phosphatidate cytidylyltransferase 2 (CDS2); EC 2.7.7.41
5. CDP-DG(a-13:0/a-15:0) + Glycerol 3-phosphate => Cytidine monophosphate + PGP(a-13:0/a-15:0); catalyst: CDP-diacylglycerol--glycerol-3-phosphate 3-phosphatidyltransferase, mitochondrial (PGS1); EC 2.7.8.5
6. Water + PGP(a-13:0/a-15:0) => PG(a-13:0/a-15:0) + Phosphate; catalyst: Phosphatidylglycerophosphatase and protein-tyrosine phosphatase 1 (PTPMT1)
7. PG(a-13:0/a-15:0) + CDP-DG(a-17:0/i-18:0) => Cytidine monophosphate + CL(a-13:0/a-15:0/a-17:0/i-18:0); catalyst: Cardiolipin synthase (CRLS1)

Linked pathways:
Glycolysis via Dihydroxyacetone phosphate

Proteins:
Phosphatidate cytidylyltransferase 2 (CDS2, O95674); Cardiolipin synthase (CRLS1, Q9UJA2); CDP-diacylglycerol--glycerol-3-phosphate 3-phosphatidyltransferase, mitochondrial (PGS1, Q32NB8); Glycerol-3-phosphate acyltransferase 1, mitochondrial (GPAM, Q9HCL2); Glycerol-3-phosphate dehydrogenase [NAD(+)], cytoplasmic (GPD1, P21695); Phosphatidylglycerophosphatase and protein-tyrosine phosphatase 1 (PTPMT1, Q8WUK0); 1-acyl-sn-glycerol-3-phosphate acyltransferase epsilon (AGPAT5, Q9NUQ2)

Metabolites:
Anteisopentadecanoyl-CoA; Anteisotridecanoyl-CoA; CDP-DG(a-13:0/a-15:0); CDP-DG(a-17:0/i-18:0); CL(a-13:0/a-15:0/a-17:0/i-18:0); Coenzyme A; Cytidine monophosphate; Cytidine triphosphate; Dihydroxyacetone phosphate; Glycerol 3-phosphate; Hydrogen Ion; LPA(a-13:0/0:0); NAD; NADH; PA(a-13:0/a-15:0); PG(a-13:0/a-15:0); PGP(a-13:0/a-15:0); Phosphate; Pyrophosphate; Water

Description:
Cardiolipin (CL) is an important component of the inner mitochondrial membrane where it constitutes about 20% of the total lipid composition. It is essential for the optimal function of numerous enzymes that are involved in mitochondrial energy metabolism. (Wikipedia) Cardiolipin biosynthesis occurs mainly in the mitochondria, but there also exists an alternative synthesis route for CDP-diacylglycerol that takes place in the endoplasmic reticulum. This second route may supplement this pathway. All membrane-localized enzymes are coloured dark green in the image. First, dihydroxyacetone phosphate (or glycerone phosphate) from glycolysis is used by the cytosolic enzyme glycerol-3-phosphate dehydrogenase [NAD(+)] to synthesize sn-glycerol 3-phosphate. Second, the mitochondrial outer membrane enzyme glycerol-3-phosphate acyltransferase esterifies an acyl-group to the sn-1 position of sn-glycerol 3-phosphate to form 1-acyl-sn-glycerol 3-phosphate (lysophosphatidic acid or LPA). Third, the enzyme 1-acyl-sn-glycerol-3-phosphate acyltransferase converts LPA into phosphatidic acid (PA or 1,2-diacyl-sn-glycerol 3-phosphate) by esterifying an acyl-group to the sn-2 position of the glycerol backbone. PA is then transferred to the inner mitochondrial membrane to continue cardiolipin synthesis. Fourth, magnesium-dependent phosphatidate cytidylyltransferase catalyzes the conversion of PA into CDP-diacylglycerol. Fifth, CDP-diacylglycerol--glycerol-3-phosphate 3-phosphatidyltransferase synthesizes phosphatidylglycerophosphate (PGP). Sixth, phosphatidylglycerophosphatase and protein-tyrosine phosphatase dephosphorylates PGP to form phosphatidylglycerol (PG). Last, cardiolipin synthase catalyzes the synthesis of cardiolipin by transferring a phosphatidyl group from a second CDP-diacylglycerol to PG. It requires a divalent metal cation cofactor. Newly synthesized cardiolipins undergo remodeling, a process carried out by the enzyme tafazzin. A mutated tafazzin gene disrupts this post-synthetic remodeling and causes Barth syndrome (BTHS), an X-linked human disease (PMID: 16973164). BTHS patients seem to lack acyl specificity and consequently, many potential cardiolipin species can exist (PMID: 16226238).

References:
PMID 16678169, PMID 21173190, PMID 22409430, PMID 18238778, PMID 16460752, PMID 24549054, PMID 7772607, PMID 14702039, PMID 17974005